One subsystem of Phycisphaera-mikurensis (paromita98/RECONSTRUCTION-OF-GENOME-SCALE-METABOLIC-MODEL), a genome-scale metabolic model of Phycisphaera mikurensis: 3 reactions.

1. Cysteine hydrogen-sulfide-lyase (adding HCN), EC 4.4.1.9
   HCN + Cysteine <-> H+ + H2S + L-3-Cyanoalanine  (cytosol)

2. L-cysteine hydrogen-sulfide-lyase (adding HCN), EC 4.4.1.9
   L-Cysteine + HCN -> H+ + H2S + L-3-Cyanoalanine  (cytosol)

3. Cysteine hydrogen-sulfide-lyase (adding HCN), EC 4.4.1.9
   HCN + D-Cysteine -> H+ + H2S + L-3-Cyanoalanine  (cytosol)

Subsystem: cyanide detoxification I